A KEGG organism pathway
Organism: Lactobacillus johnsonii NCC 533 (Prokaryotes > Bacteria > Bacilli > Lactobacillus)
Projected from a reference pathway through KEGG orthologs, so not all of it need apply to this organism.

[Reactions]
- Fumarate <=> (S)-Malate. (S)-Malate <=> Fumarate + H2O (R01082, EC 4.2.1.2). Catalysed by fumarate hydratase, class II: LJ_1405.
- Oxaloacetate => Phosphoenolpyruvate. ATP + Oxaloacetate <=> ADP + Phosphoenolpyruvate + CO2 (R00341, EC 4.1.1.49). Catalysed by phosphoenolpyruvate carboxykinase (ATP): LJ_0149.

The pathway described above: Citrate cycle (TCA cycle) - Lactobacillus johnsonii NCC 533
KEGG pathway ljo00020
Class: Metabolism > Carbohydrate metabolism
